1496.3077.PATRIC.KEGGprot.bhi (csbl/cdifficile_diet_interactions): genome-scale metabolic model of an organism or community that the file does not name
File 1496.3077.PATRIC.KEGGprot.bhi.sbml in the GitHub repository csbl/cdifficile_diet_interactions.

The model has 1110 reactions, 1222 metabolites and 1222 genes. Metabolites by compartment: cytosol 1175, extracellular 47.
The model file names no subsystems; reactions are grouped by the subsystem or pathway that their identifiers have in BiGG, VMH, KEGG or MetaCyc, so a group may be only a fragment of its pathway.

Subsystems (reactions, genes):
- Reactions with no subsystem: 106, 183
- Purine metabolism: 72, 87
- Pyrimidine metabolism: 58, 55
- Exchange and demand reactions: 48, 0
- Transport: 40, 0
- Porphyrin and chlorophyll metabolism: 39, 46
- Glycolysis / Gluconeogenesis: 28, 65
- Cysteine and methionine metabolism: 27, 42
- Arginine and proline metabolism: 23, 45
- Glycine, serine and threonine metabolism: 22, 36
- Fatty acid biosynthesis: 22, 15
- Alanine, aspartate and glutamate metabolism: 19, 38
- Fructose and mannose metabolism: 18, 70
- Starch and sucrose metabolism: 17, 38
- Amino sugar and nucleotide sugar metabolism: 17, 26
- Nicotinate and nicotinamide metabolism: 17, 19
- Pentose phosphate pathway: 16, 35
- Terpenoid backbone biosynthesis: 16, 14
- Phenylalanine metabolism: 15, 36
- Phenylalanine, tyrosine and tryptophan biosynthesis: 15, 22
- Ubiquinone and other terpenoid-quinone biosynthesis: 15, 27
- Methane metabolism: 15, 32
- One carbon pool by folate: 15, 9
- Galactose metabolism: 14, 41
- Pantothenate and CoA biosynthesis: 14, 13
- Glycerophospholipid metabolism: 14, 21
- Valine, leucine and isoleucine biosynthesis: 13, 8
- Histidine metabolism: 13, 21
- Lysine biosynthesis: 12, 38
- Folate biosynthesis: 12, 19
- Biosynthesis of unsaturated fatty acids: 11, 5
- Riboflavin metabolism: 10, 15
- Vitamin B6 metabolism: 10, 5
- Thiamine metabolism: 9, 16
- Tryptophan metabolism: 9, 11
- Pyruvate metabolism: 9, 29
- Glyoxylate and dicarboxylate metabolism: 9, 18
- Pentose and glucuronate interconversions: 8, 16
- Selenocompound metabolism: 8, 27
- Fatty Acid Degradation: 8, 16
- Glutathione metabolism: 8, 9
- Drug metabolism - other enzymes: 8, 14
- Propanoate metabolism: 8, 13
- Chloroalkane and chloroalkene degradation: 8, 9
- Peptidoglycan biosynthesis: 8, 9
- Glycerolipid metabolism: 7, 13
- Butanoate metabolism: 7, 16
- Nitrogen metabolism: 7, 17
- Chlorocyclohexane and chlorobenzene degradation: 7, 4
- Tyrosine metabolism: 6, 6
- Toluene degradation: 6, 4
- Valine, leucine and isoleucine degradation: 6, 3
- Glucosinolate biosynthesis: 6, 1
- Aminobenzoate degradation: 5, 9
- Cyanoamino acid metabolism: 5, 6
- Ascorbate and aldarate metabolism: 5, 15
- Citrate cycle (TCA cycle): 5, 5
- D-Arginine and D-ornithine metabolism: 4, 4
- Benzoate degradation: 4, 10
- Monoterpenoid biosynthesis: 4, 1
- Lysine degradation: 4, 4
- beta-Alanine metabolism: 4, 4
- Lipopolysaccharide biosynthesis: 4, 4
- D-Glutamine and D-glutamate metabolism: 4, 5
- Sulfur metabolism: 4, 6
- Phenylpropanoid biosynthesis: 4, 4
- Primary bile acid biosynthesis: 4, 1
- Streptomycin biosynthesis: 3, 12
- fatty acid beta-oxidation II (peroxisome): 3, 6
- Taurine and hypotaurine metabolism: 3, 6
- Limonene and pinene degradation: 3, 4
- Biotin metabolism: 3, 4
- Fluorobenzoate degradation: 3, 3
- Styrene degradation: 3, 6
- D-Alanine metabolism: 3, 5
- Lipoic acid metabolism: 3, 4
- Sphingolipid metabolism: 3, 3
- Drug metabolism - cytochrome P450: 3, 1
- Fatty acid elongation: 2, 5
- Carbon fixation in photosynthetic organisms: 2, 8
- Butirosin and neomycin biosynthesis: 2, 3
- molybdenum cofactor biosynthesis: 2, 8
- Caprolactam degradation: 2, 4
- Synthesis and degradation of ketone bodies: 2, 1
- Arachidonic acid metabolism: 2, 1
- Inositol phosphate metabolism: 2, 3
- Naphthalene degradation: 2, 4
- Phosphonate and phosphinate metabolism: 2, 2
- nylon-6 oligomer degradation: 1, 1
- cyanate degradation: 1, 2
- Biosynthesis of ansamycins: 1, 6
- enterobacterial common antigen biosynthesis: 1, 1
- Tropane, piperidine and pyridine alkaloid biosynthesis: 1, 2
- S-methyl-5'-thioadenosine degradation III: 1, 5
- superpathway of (Kdo)2-lipid A biosynthesis: 1, 3
- pyruvate fermentation to acetate and lactate I: 1, 5
- superpathway of cytosolic glycolysis (plants), pyruvate dehydrogenase and TCA cycle: 1, 2
- Xylene degradation: 1, 1
- acetyl-CoA fermentation to butanoate II: 1, 1
- Biosynthesis of siderophore group nonribosomal peptides: 1, 1
- Carbon fixation pathways in prokaryotes: 1, 1
- Biosynthesis of vancomycin group antibiotics: 1, 2
- N-Glycan biosynthesis: 1, 2
- citrate lyase activation: 1, 1
- trehalose degradation I (low osmolarity): 1, 6
- Carotenoid biosynthesis: 1, 1
- Biosynthesis of 12-, 14- and 16-membered macrolides: 1, 1
- Aminoacyl-tRNA biosynthesis: 1, 1
- glycerol degradation V: 1, 3
- Steroid hormone biosynthesis: 1, 1
- Ether lipid metabolism: 1, 1
- lactose degradation II: 1, 1
- Metabolism of xenobiotics by cytochrome P450: 1, 1
- Retinol metabolism: 1, 1
- Steroid degradation: 1, 1
- nitrate reduction I (denitrification): 1, 0
- nitrogen fixation I (ferredoxin): 1, 0
- mevalonate pathway II (archaea): 1, 0
- oleoresin monoterpene volatiles biosynthesis: 1, 0
- Bisphenol degradation: 1, 0
- L-methionine biosynthesis IV (archaea): 1, 0
- assimilatory sulfate reduction II: 1, 0
- 4-aminophenol degradation: 1, 0
- thiazole biosynthesis III (eukaryotes): 1, 0
- poly(ribitol phosphate) wall teichoic acid biosynthesis I (B. subtilis): 1, 0
- nitrate reduction V (assimilatory): 1, 0
- thiazole component of thiamine diphosphate biosynthesis IV: 1, 0
- L-lysine biosynthesis I: 1, 0
- ATP biosynthesis: 1, 0
- iron reduction and absorption: 1, 0

Biomass reaction Biomass Reaction: 0.4 Protein biosynthesis + 0.15 RNA transcription + 0.05 DNA replication + 0.05 Lipid + 0.2 Cell Wall polymer + 0.2 Cofactor Pool + 20 H2O + 20 ATP => Biomass + 20 ADP + 20 Phosphate